Starch and sucrose metabolism in Mus musculus
Subsystem of Mus musculus (alejandrocs98/masters-thesis), a genome-scale metabolic model of Mus musculus. It holds 42 reactions and 28 genes.

reaction | equation | compartment | EC | gene rule | PMID
Alpha-amylase, extracellular (strch1 -> strch2) | 8 H2O + Starch, Structure 1 (1,6-{7[1,4-Glc], 4[1,4-Glc]}) -> 8 D-Glucose + Starch, Structure 2 (1,6-{2[1,4-Glc], [1,4-Glc]}) | extracellular | - | Slc3a2 or Amy2a5 or Amy2a2 or Amy2a4 or Amy2a3 or Amy1 or (Slc3a1 and Slc7a9) | -
Alpha-Amylase | H2O + Maltotetraose <-> D-Glucose + Maltotriose | extracellular | - | Amy2a5 or Amy2a2 or Amy2a4 or Amy2a3 or Lyzl1 or Amy1 | -
Alpha-Amylase | H2O + Maltopentaose <-> D-Glucose + Maltotetraose | extracellular | 3.2.1.20, 3.2.1.74 | Amy2a4 or Amy2a3 or Amy2a2 or Amy2a5 or Amy1 or Lyzl1 | -
Alpha-Amylase | H2O + Maltohexaose <-> D-Glucose + Maltopentaose | extracellular | 3.2.1.20 | Amy2a4 or Amy2a3 or Amy2a2 or Amy2a5 or Amy1 or Lyzl1 | -
Alpha-Amylase | H2O + Maltoheptaose <-> D-Glucose + Maltohexaose | extracellular | 3.2.1.20 | Amy2a4 or Amy2a3 or Amy2a2 or Amy2a5 or Amy1 or Lyzl1 | -
Alpha-Amylase | Maltodecaose + H2O <-> Maltononaose + D-Glucose | extracellular | - | Amy2a4 or Amy2a3 or Amy2a2 or Amy2a5 or Amy1 or Lyzl1 | -
Alpha-Amylase | Maltononaose + 2 H2O -> Maltoheptaose + 2 D-Glucose | extracellular | - | Lyzl1 or Amy2a4 or Amy2a3 or Amy2a2 or Amy2a5 or Amy1 | -
Alpha-Amylase | Maltoheptaose + H2O -> Maltohexaose + D-Glucose | extracellular | - | Lyzl1 or Amy2a4 or Amy2a3 or Amy2a2 or Amy2a5 or Amy1 | -
Alpha-Amylase | Maltohexaose + H2O -> Maltopentaose + D-Glucose | extracellular | - | Lyzl1 or Amy2a4 or Amy2a3 or Amy2a2 or Amy2a5 or Amy1 | -
Alpha-Amylase | Maltopentaose + H2O -> Maltotetraose + D-Glucose | extracellular | - | Lyzl1 or Amy2a4 or Amy2a3 or Amy2a2 or Amy2a5 or Amy1 | -
Alpha-Amylase | Maltotetraose + H2O -> D-Glucose + Maltotriose | extracellular | - | Lyzl1 or Amy2a4 or Amy2a3 or Amy2a2 or Amy2a5 or Amy1 | -
Maltodextrin glucosidase (maltotriose), extracellular | H2O + Maltotriose -> D-Glucose + Maltose | extracellular | 3.2.1.20 | Mgam | -
Alpha-glucosidase, extracellular | H2O + Maltose -> 2 D-Glucose | extracellular | 3.2.1.20 | Mgam | -
Oligo-1,6-glucosidase (strch2 ->strch3), extracellular | H2O + Starch, Structure 2 (1,6-{2[1,4-Glc], [1,4-Glc]}) -> D-Glucose + Maltose | extracellular | - | Sis | -
Alpha-amylase, extracellular (glygn2 -> glygn4) | Glycogen, Structure 2 (Glycogenin-1,6-{7[1,4-Glc], 4[1,4-Glc]}) + 8 H2O -> 8 D-Glucose + Glycogen, Structure 4 (Glycogenin-1,6-{2[1,4-Glc], [1,4-Glc]}) | extracellular | - | Slc3a2 or Amy2a5 or Amy2a2 or Amy2a4 or Amy2a3 or Amy1 or (Slc3a1 and Slc7a9) | -
Oligo-1,6-glucosidase (glygn4 -> glygn5), extracellular | Glycogen, Structure 4 (Glycogenin-1,6-{2[1,4-Glc], [1,4-Glc]}) + H2O -> D-Glucose + Glycogen, Structure 5 (Glycogenin-2[1,4-Glc]) | extracellular | - | Sis | -
Glucoamylase, extracellular (glygn5 -> malt) | Glycogen, Structure 5 (Glycogenin-2[1,4-Glc]) + H2O -> Tyr-194 Of Apo-Glycogenin Protein (Primer For Glycogen Synthesis) + Maltose | extracellular | - | Mgam | -
Maltodextrin glucosidase (maltotriose), lysosome | H2O + Maltotriose -> D-Glucose + Maltose | lysosome | 3.2.1.20 | Gaa | -
Alpha-glucosidase, lysosomal | H2O + Maltose -> 2 D-Glucose | lysosome | 3.2.1.20 | Gaa | -
Alpha,alpha-trehalase | H2O + Trehalose -> 2 D-Glucose | cytoplasm | 3.2.1.28 | Pgghg or Treh | -
Alpha,alpha-trehalase | H2O + Trehalose -> 2 D-Glucose | extracellular | 3.2.1.28 | Treh | -
UDPglucose 6-dehydrogenase | H2O + 2 NAD+ + Uridine-5'-Diphosphate-Glucose -> 3 H+ + 2 NADH + Uridine-5'-Diphosphate-Glucuronate | cytoplasm | 1.1.1.22 | Ugdh | -
UDP-glucose glucophosphohydrolase | H2O + Uridine-5'-Diphosphate-Glucose -> D-Glucose 1-Phosphate + 2 H+ + Uridine-5'-Monophosphate | cytoplasm | 3.6.1.45, 3.6.1.8, 3.6.1.9 | Enpp1 or Enpp3 or Enpp2 | -
3-Phospho-D-Glyceroyl-Phosphate:Alpha-D-Glucose-1-Phosphate 6-Phosphotransferase | 3-Phospho-D-Glyceroyl Phosphate + D-Glucose 1-Phosphate -> 3-Phospho-D-Glycerate + D-Glucose 1,6-Bisphosphate | cytoplasm | - | Pgm2l1 | -
UDPglucose pyrophosphohydrolase Pyrimidine metabolism / Starch and sucrose metabolism EC:3.6.1.45 | H2O + Uridine-5'-Diphosphate-Glucose -> D-Glucose 1-Phosphate + 2 H+ + Uridine-5'-Monophosphate | extracellular | 3.6.1.45, 3.6.1.8, 3.6.1.9 | Enpp3 or Enpp1 | -
Alpha-Amylase | H2O + Maltotetraose <-> D-Fructose + Maltotriose | cytoplasm | - | - | -
Alpha-Amylase | Maltodecaose + H2O <-> Maltononaose + D-Fructose | cytoplasm | - | - | -
Alpha-Amylase | Maltononaose + 2 H2O -> Maltoheptaose + 2 D-Fructose | cytoplasm | - | Lyzl1 or Amy2a4 or Amy2a3 or Amy2a2 or Amy2a5 or Amy1 | -
Alpha-Amylase | Maltoheptaose + H2O -> Maltohexaose + D-Fructose | cytoplasm | - | Lyzl1 or Amy2a4 or Amy2a3 or Amy2a2 or Amy2a5 or Amy1 | -
Alpha-Amylase | Maltohexaose + H2O -> Maltopentaose + D-Fructose | cytoplasm | - | Lyzl1 or Amy2a4 or Amy2a3 or Amy2a2 or Amy2a5 or Amy1 | -
Alpha-Amylase | Maltopentaose + H2O -> Maltotetraose + D-Fructose | cytoplasm | - | Lyzl1 or Amy2a4 or Amy2a3 or Amy2a2 or Amy2a5 or Amy1 | -
Alpha-Amylase | Maltotetraose + H2O -> D-Fructose + Maltotriose | cytoplasm | - | Lyzl1 or Amy2a4 or Amy2a3 or Amy2a2 or Amy2a5 or Amy1 | -
Maltodextrin glucosidase (maltotriose) | H2O + Maltotriose -> D-Glucose + Maltose | cytoplasm | 3.2.1.20 | Ganc | -
Alpha glucosidase | H2O + Maltose -> 2 D-Glucose | cytoplasm | 3.2.1.20 | Mgam or Gaa or Ganc | -
Alpha-Amylase | H2O + Maltose -> 2 D-Fructose | cytoplasm | - | Lyzl1 or Amy2a4 or Amy2a3 or Amy2a2 or Amy2a5 or Amy1 | -
Alpha-Amylase | H2O + Maltotriose -> D-Fructose + Maltose | cytoplasm | - | Lyzl1 or Amy2a4 or Amy2a3 or Amy2a2 or Amy2a5 or Amy1 | -
Glycogenin self-glucosylation | Tyr-194 Of Apo-Glycogenin Protein (Primer For Glycogen Synthesis) + 8 Uridine-5'-Diphosphate-Glucose -> Primed Glycogenin (Glycogenin-8[1,4-Glc]) + 8 H+ + 8 Uridine Diphosphate | cytoplasm | - | (Gyg1 and Gys2) or (Gys2 and Gyg1) or (Gys1 and Gyg1) or (Gyg1 and Gys1) | -
Glycogen synthase (ggn -> glygn1) | Primed Glycogenin (Glycogenin-8[1,4-Glc]) + 3 Uridine-5'-Diphosphate-Glucose -> Glycogen, Structure 1 (Glycogenin-11[1,4-Glc]) + 3 H+ + 3 Uridine Diphosphate | cytoplasm | - | (Gyg1 and Gys1) or (Gys2 and Gyg1) or (Gys1 and Gyg1) or (Gyg1 and Gys2) | -
1,4-alpha-glucan branching enzyme (glygn1 -> glygn2) | Glycogen, Structure 1 (Glycogenin-11[1,4-Glc]) -> Glycogen, Structure 2 (Glycogenin-1,6-{7[1,4-Glc], 4[1,4-Glc]}) | cytoplasm | - | Gbe1 | -
Glycogen phosphorylase (glygn2 -> dxtrn) | Glycogen, Structure 2 (Glycogenin-1,6-{7[1,4-Glc], 4[1,4-Glc]}) + 3 Orthophosphate -> Phosphorylase-Limit Dextrin (Glycogenin-1,6{4[1,4-Glc], 4[1,4-Glc]}) + 3 D-Glucose 1-Phosphate | cytoplasm | - | Pygb or Pygm or Pygl | -
Glycogen debranching enzyme | Phosphorylase-Limit Dextrin (Glycogenin-1,6{4[1,4-Glc], 4[1,4-Glc]}) + H2O -> D-Glucose + Glycogen, Structure 3 (Glycogenin-7[1,4-Glc]) | cytoplasm | - | Agl | -
Glycogen phosphorylase (amyls -> glc-D) | Glycogen, Structure 3 (Glycogenin-7[1,4-Glc]) + 7 H2O -> Tyr-194 Of Apo-Glycogenin Protein (Primer For Glycogen Synthesis) + 7 D-Glucose | cytoplasm | - | Pygb or Pygl or Pygm | -

Genes: Slc3a2, Amy2a5, Amy2a2, Amy2a4, Amy2a3, Amy1, Slc3a1, Slc7a9, Mgam, Gyg1, Gys2, Gys1, Gbe1, Agl, Pygb, Pygm, Pygl, Gaa, Ganc, Sis, Pgghg, Treh, Ugdh, Enpp1, Enpp3, Enpp2, Lyzl1, Pgm2l1